One subsystem of Path2Models BMID000000141443, a genome-scale metabolic model of Neisseria meningitidis serogroup C / serotype 2a (strain ATCC 700532 / FAM18): 54 reactions and 63 genes.
The model assigns no subsystems; reactions are grouped by the KEGG pathway of their KEGG reaction, so a group may be only a fragment of its pathway. Arrows are two-way because the pipeline did not curate directions.

reaction | equation | compartment | EC | gene rule | PMID
ATP:UMP phosphotransferase | UDP + ADP <-> ATP + UMP(2-) | intracellular | 2.7.4.14, 2.7.4.22, 2.7.4.25, 2.7.4.4 | NMC2082 or NMC1237 or MetaCyc_GJDX_1980_MONOMER or MetaCyc_GJDX_1178_MONOMER | -
UMP:diphosphate phospho-alpha-D-ribosyltransferase | uracil + 5-phosphoribosyl diphosphate <-> diphosphate(3-) + UMP(2-) | intracellular | 2.4.2.9 | NMC0727 or MetaCyc_GJDX_712_MONOMER | -
Orotidine-5'-phosphate:diphosphate phospho-alpha-D-ribosyl-transferase | orotate + 5-phosphoribosyl diphosphate <-> diphosphate(3-) + orotidine 5'-phosphate(3-) | intracellular | 2.4.2.10 | NMC0345 or MetaCyc_GJDX_344_MONOMER | -
orotidine-5'-phosphate carboxy-lyase (UMP-forming) | H(+) + orotidine 5'-phosphate(3-) <-> CO(2) + UMP(2-) | intracellular | 4.1.1.23 | NMC0768 or MetaCyc_GJDX_752_MONOMER | -
Uridine 5'-monophosphate phosphohydrolase | H2O + UMP(2-) <-> uridine + phosphate | intracellular | 3.1.3.1, 3.1.3.2, 3.1.3.25, 3.1.3.31, 3.1.3.5, 3.1.4.16 | NMC1419 or NMC1994 | -
ATP:uridine 5'-phosphotransferase | H(+) + ADP + UMP(2-) <-> uridine + ATP | intracellular | 2.7.1.48 | - | -
Cytidine aminohydrolase | H(+) + H2O + cytidine <-> NH4(+) + uridine | intracellular | 3.5.4.5 | - | -
CTP aminohydrolase | H(+) + H2O + CTP(3-) <-> UTP (3-) + NH4(+) | intracellular | 3.5.4.13 | NMC0789 | -
UTP:ammonia ligase (ADP-forming) | 2 H(+) + CTP(3-) + ADP + phosphate <-> UTP (3-) + NH4(+) + ATP | intracellular | 6.3.4.2 | NMC1471 | -
Cytosine aminohydrolase | H(+) + H2O + cytosine <-> NH4(+) + uracil | intracellular | 3.5.4.1 | NMC0911 or MetaCyc_GJDX_892_MONOMER | -
dCTP aminohydrolase | H(+) + H2O + dCTP(3-) <-> NH4(+) + dUTP(3-) | intracellular | 3.5.4.13, 3.5.4.14 | NMC0789 or MetaCyc_GJDX_769_MONOMER | -
dUTP nucleotidohydrolase | H2O + dUTP(3-) <-> H(+) + diphosphate(3-) + dUMP | intracellular | 3.6.1.19, 3.6.1.23 | NMC0833 or NMC0582 or MetaCyc_GJDX_817_MONOMER | -
ATP:dUMP phosphotransferase | dUDP + ADP <-> dUMP + ATP | intracellular | 2.7.4.14, 2.7.4.22, 2.7.4.25, 2.7.4.4, 2.7.4.9, 2.7.4.- | NMC0619 | -
5,10-Methylenetetrahydrofolate:dUMP C-methyltransferase | (6R)-5,10-methylenetetrahydrofolate + dUMP <-> dTMP + dihydrofolate(2-) | intracellular | 2.1.1.45 | NMC1624 or MetaCyc_GJDX_1539_MONOMER | -
ATP:dTMP phosphotransferase | dTDP + ADP <-> dTMP + ATP | intracellular | 2.7.4.12, 2.7.4.9 | NMC0619 or MetaCyc_GJDX_604_MONOMER | -
Thymidylate 5'-phosphohydrolase | H2O + dTMP <-> thymidine + phosphate | intracellular | 3.1.3.35, 3.1.3.5 | NMC1419 or NMC1994 | -
ATP:thymidine 5'-phosphotransferase | H(+) + dTMP + ADP <-> ATP + thymidine | intracellular | 2.7.1.21 | - | -
thymidine:phosphate deoxy-alpha-D-ribosyltransferase | thymidine + phosphate <-> thymine + 2-deoxy-alpha-D-ribose 1-phosphate(2-) | intracellular | 2.4.2.2, 2.4.2.4 | - | -
5-Methylcytosine aminohydrolase | H(+) + H2O + 5-methylcytosine <-> NH4(+) + thymine | intracellular | 3.5.4.1 | NMC0911 | -
UTP:RNA uridylyltransferase | diphosphate(3-) + A 3'-phosphopolynucleotide <-> UTP (3-) + A 3'-phosphopolynucleotide | intracellular | 2.7.7.48, 2.7.7.52, 2.7.7.6 | NMC0123 or NMC0124 or NMC0158 or NMC1578 | -
polyribonucleotide:phosphate uridylyltransferase | UDP + A 3'-phosphopolynucleotide <-> A 3'-phosphopolynucleotide + phosphate | intracellular | 2.7.7.8 | NMC0710 | -
CTP:RNA cytidylyltransferase (DNA-directed) | A 3'-phosphopolynucleotide + CTP(3-) <-> diphosphate(3-) + A 3'-phosphopolynucleotide | intracellular | 2.7.7.48, 2.7.7.6 | NMC0123 or NMC0124 or NMC0158 or NMC1578 | -
polyribonucleotide:phosphate cytidylyltransferase | CDP + A 3'-phosphopolynucleotide <-> A 3'-phosphopolynucleotide + phosphate | intracellular | 2.7.7.8 | NMC0710 | -
Deoxycytidine triphosphate:DNA deoxynucleotidyltransferase (DNA-directed) | diphosphate(3-) + DNA <-> dCTP(3-) + DNA | intracellular | 2.7.7.7 | NMC0321 or NMC0389 or NMC0658 or NMC0722 or NMC1379 or NMC1391 or NMC1443 or NMC1488 or NMC1957 | -
ATP:dCDP phosphotransferase | H(+) + ATP + dCDP <-> dCTP(3-) + ADP | intracellular | 2.7.4.6 | NMC1244 or MetaCyc_GJDX_1185_MONOMER | -
deoxythymidine triphosphate:DNA deoxynucleotidyltransferase (DNA-directed) | diphosphate(3-) + DNA <-> dTTP(3-) + DNA | intracellular | 2.7.7.7 | NMC0321 or NMC0389 or NMC0658 or NMC0722 or NMC1379 or NMC1391 or NMC1443 or NMC1488 or NMC1957 | -
ATP:dTDP phosphotransferase | H(+) + dTDP + ATP <-> dTTP(3-) + ADP | intracellular | 2.7.4.6 | NMC1244 or MetaCyc_GJDX_1185_MONOMER | -
dTTP nucleotidohydrolase | H2O + dTTP(3-) <-> H(+) + dTDP + phosphate | intracellular | 3.6.1.15, 3.6.1.39, 3.6.1.5 | MetaCyc_GJDX_532_MONOMER | -
Uridine triphosphate pyrophosphohydrolase | H(+) + diphosphate(3-) + UMP(2-) <-> UTP (3-) + H2O | intracellular | 3.1.3.31, 3.1.4.1, 3.6.1.19, 3.6.1.23, 3.6.1.8, 3.6.1.9 | NMC0582 | -
ATP:UDP phosphotransferase | H(+) + UDP + ATP <-> UTP (3-) + ADP | intracellular | 2.7.4.6 | NMC1244 or MetaCyc_GJDX_1185_MONOMER | -
UTP:L-glutamine amido-ligase (ADP-forming) | 2 H(+) + CTP(3-) + ADP + L-glutamate + phosphate <-> UTP (3-) + H2O + ATP + L-glutamine zwitterion | intracellular | 6.3.4.2 | NMC1471 or MetaCyc_GJDX_1387_MONOMER | -
hydrogen-carbonate:L-glutamine amido-ligase (ADP-forming, carbamate-phosphorylating) | H2O + 2 ATP + L-glutamine zwitterion + bicarbonate <-> 2 H(+) + carbamoyl phosphate(2-) + 2 ADP + L-glutamate + phosphate | intracellular | 6.3.5.5 | NMC0363 or NMC0370 or NMC0399 or MetaCyc_GJDX_361_MONOMER or MetaCyc_GJDX_368_MONOMER | -
carbamoyl-phosphate:L-aspartate carbamoyltransferase | H(+) + N-carbamoyl-L-aspartate(2-) + phosphate <-> carbamoyl phosphate(2-) + L-aspartate(1-) | intracellular | 2.1.3.2 | NMC0098 or NMC0099 or MetaCyc_GJDX_96_MONOMER or MetaCyc_GJDX_97_MONOMER | -
ATP:dUDP phosphotransferase | H(+) + ATP + dUDP <-> dUTP(3-) + ADP | intracellular | 2.7.4.6 | NMC1244 | -
Uridine:phosphate alpha-D-ribosyltransferase | uridine + phosphate <-> uracil + alpha-D-ribose 1-phosphate(2-) | intracellular | 2.4.2.2, 2.4.2.3 | - | -
uracil hydro-lyase (adding D-ribose 5-phosphate;pseudouridine-5'-phosphate-forming) | H2O + pseudouridine 5'-phosphate(2-) <-> uracil + D-ribose 5-phosphate | intracellular | 3.2.-.-, 4.2.1.70 | MetaCyc_GJDX_191_MONOMER or MetaCyc_GJDX_1246_MONOMER | -
GTP:uridine 5'-phosphotransferase | H(+) + uridine + GTP <-> H(+) + GDP(2-) + UMP(2-) | intracellular | 2.7.1.48 | - | -
GTP:cytidine 5'-phosphotransferase | H(+) + cytidine + GTP <-> H(+) + GDP(2-) + CMP | intracellular | 2.7.1.-, 2.7.1.48 | - | -
(S)-dihydroorotate:fumarate oxidoreductase | orotate + succinate(2-) <-> (S)-dihydroorotate + fumarate(2-) | intracellular | 1.3.98.1 | NMC0218 or MetaCyc_GJDX_221_MONOMER | -
(S)-dihydroorotate amidohydrolase | H2O + (S)-dihydroorotate <-> H(+) + N-carbamoyl-L-aspartate(2-) | intracellular | 3.5.2.3 | NMC0633 or MetaCyc_GJDX_619_MONOMER | -
(S)-dihydroorotate:quinone oxidoreductase | orotate + a quinol <-> a quinone + (S)-dihydroorotate | intracellular | 1.3.5.2 | NMC0218 | -
(S)-dihydroorotate:NAD+ oxidoreductase | H(+) + NADH(2-) + orotate <-> (S)-dihydroorotate + NAD(+) | intracellular | 1.3.1.14, 1.3.3.2, 1.3.99.11 | NMC0218 or MetaCyc_GJDX_221_MONOMER | -
Cytidine-5'-monophosphate phosphohydrolase | H2O + CMP <-> cytidine + phosphate | intracellular | 3.1.3.1, 3.1.3.2, 3.1.3.5 | NMC1419 or NMC1994 | -
ATP:cytidine 5'-phosphotransferase | H(+) + CMP + ADP <-> ATP + cytidine | intracellular | 2.7.1.-, 2.7.1.48, 2.7.1.76 | - | -
ATP:pseudouridine 5'-phosphotransferase | H(+) + pseudouridine 5'-phosphate(2-) + ADP <-> ATP + pseudouridine | intracellular | 2.7.1.83 | - | -
2'-Deoxyuridine 5'-diphosphate:oxidized-thioredoxin 2'-oxidoreductase | thioredoxin + UDP <-> thioredoxin disulfide + H2O + dUDP | intracellular | 1.17.4.1 | NMC1223 or NMC1226 or MetaCyc_GJDX_1168_MONOMER or MetaCyc_GJDX_1170_MONOMER | -
NADPH:oxidized-thioredoxin oxidoreductase | H(+) + thioredoxin disulfide + NADPH <-> thioredoxin + NADP(+) | intracellular | 1.6.4.5, 1.8.1.9 | NMC1261 or MetaCyc_GJDX_1201_MONOMER | -
2'-Deoxycytidine diphosphate:oxidized-thioredoxin 2'-oxidoreductase | thioredoxin + CDP <-> thioredoxin disulfide + H2O + dCDP | intracellular | 1.17.4.1 | NMC1223 or NMC1226 | -
ATP:dCMP phosphotransferase | dCDP + ADP <-> dCMP(2-) + ATP | intracellular | 2.7.4.14, 2.7.4.25, 2.7.4.- | NMC1237 or MetaCyc_GJDX_1178_MONOMER | -
2'-Deoxycytidine 5'-monophosphate phosphohydrolase | H2O + dCMP(2-) <-> 2'-deoxycytidine + phosphate | intracellular | 3.1.3.-, 3.1.3.5 | NMC1419 or NMC1994 | -
dCDP nucleotidohydrolase | H2O + dCDP <-> H(+) + dCMP(2-) + phosphate | intracellular | 3.6.1.12, 3.6.1.15, 3.6.1.19, 3.6.1.6, 3.6.1.9 | NMC1237 | -
ATP:CDP phosphotransferase | H(+) + CDP + ATP <-> CTP(3-) + ADP | intracellular | 2.7.4.3, 2.7.4.6 | NMC1244 or MetaCyc_GJDX_1185_MONOMER | -
CTP phosphohydrolase | H2O + CTP(3-) <-> H(+) + CDP + phosphate | intracellular | 3.1.3.2, 3.1.3.8, 3.1.4.16, 3.1.4.37, 3.6.1.15, 3.6.1.28, 3.6.1.3, 3.6.1.5, 3.6.1.6, 3.6.1.9, 3.6.3.44, 3.6.4.1, 3.6.4.12, 3.6.4.13, 3.6.4.2, 3.6.4.8, 3.6.4.9 | - | -
ATP:CMP phosphotransferase | CDP + ADP <-> ATP + CMP | intracellular | 2.7.4.14, 2.7.4.25, 2.7.4.3 | NMC1237 or MetaCyc_GJDX_1178_MONOMER | -

Subsystem: Pyrimidine metabolism